cyanatedegradation in an organism or community that the file does not name
Subsystem of PlantCoreMetabolism v1.3.0 (cropsinsilico/ODE_FBA_Photosynthesis2021), a genome-scale metabolic model of an organism or community that the file does not name. It holds 3 reactions.

1. RXN0-5224:NIL (RXN0_5224_c), EC 4.2.1.1
   CARBON-DIOXIDE + H2O ⇌ H2CO3 + H+  (cytoplasm)

2. RXN0-5224:NIL (RXN0_5224_p), EC 4.2.1.1
   CARBON-DIOXIDE + H2O ⇌ H2CO3 + H+  (plastid)

3. RXN0-5224:NIL (RXN0_5224_m), EC 4.2.1.1
   CARBON-DIOXIDE + H2O ⇌ H2CO3 + H+  (mitochondrion)